AGORA2 Klebsiella sp MS 92 3: Fatty acid synthesis
Organism: Klebsiella sp MS 92 3
119 reactions and 12 genes.
Reactions are grouped by the subsystem they have in other AGORA2 strains.

1. enoyl-[acyl-carrier-protein] reductase (NADH) (n-C10:0) (EAR100x), EC 1.3.1.9
   H+ + NADH + trans-Dec-2-enoyl-[acyl-carrier protein] -> Decanoyl-ACP (n-C10:0ACP) + NAD+  (cytoplasm)
   Genes: HMPREF9538_RS17925
   MetaNetX MNXR68768

2. 3-oxoacyl-[acyl-carrier-protein] synthase (n-C12:0) (3OAS120), EC 2.3.1.41
   Decanoyl-ACP (n-C10:0ACP) + H+ + Malonyl-[acyl-carrier protein] -> 3-Oxododecanoyl-[acyl-carrier protein] + acyl carrier protein + CO2  (cytoplasm)
   Genes: (HMPREF9538_RS21495 and HMPREF9538_RS21885) or HMPREF9538_RS25040
   MetaNetX MNXR81381

3. 3-oxoacyl-[acyl-carrier-protein] reductase (n-C12:0) (3OAR120), EC 1.1.1.100
   3-Oxododecanoyl-[acyl-carrier protein] + H+ + NADPH <-> (R)-3-Hydroxydodecanoyl-[acyl-carrier protein] + NADP+  (cytoplasm)
   Genes: HMPREF9538_RS07880 or HMPREF9538_RS21485 or HMPREF9538_RS26495 or HMPREF9538_RS12845 or HMPREF9538_RS13770
   MetaNetX MNXR68184

4. Fatty-acyl-ACP synthase (n-C14:0ACP), reversed (FAS140ACPrev)
   acyl carrier protein + CO2 + H2O + Myristoyl-ACP (n-C14:0ACP) + 2 NADP+ -> Dodecanoyl-ACP (n-C12:0ACP) + 3 H+ + Malonyl-[acyl-carrier protein] + 2 NADPH  (cytoplasm)
   MetaNetX MNXR55397

5. 3-oxoacyl-[acyl-carrier-protein] synthase (n-C14:0) (3OAS140), EC 2.3.1.41
   Dodecanoyl-ACP (n-C12:0ACP) + H+ + Malonyl-[acyl-carrier protein] -> 3-Oxotetradecanoyl-[acyl-carrier protein] + acyl carrier protein + CO2  (cytoplasm)
   Genes: (HMPREF9538_RS21495 and HMPREF9538_RS21885) or HMPREF9538_RS25040
   MetaNetX MNXR81382

6. 3-oxoacyl-[acyl-carrier-protein] reductase (n-C14:0) (3OAR140), EC 1.1.1.100
   3-Oxotetradecanoyl-[acyl-carrier protein] + H+ + NADPH <-> (R)-3-Hydroxytetradecanoyl-[acyl-carrier protein] + NADP+  (cytoplasm)
   Genes: HMPREF9538_RS21485 or HMPREF9538_RS26495 or HMPREF9538_RS07880 or HMPREF9538_RS13770 or HMPREF9538_RS12845
   MetaNetX MNXR68185

7. 3-oxoacyl-[acyl-carrier-protein] synthase (n-C10:0) (3OAS100), EC 2.3.1.41
   H+ + Malonyl-[acyl-carrier protein] + Octanoyl-ACP (n-C8:0ACP) -> 3-Oxodecanoyl-[acyl-carrier protein] + acyl carrier protein + CO2  (cytoplasm)
   Genes: (HMPREF9538_RS21495 and HMPREF9538_RS21885) or HMPREF9538_RS25040
   MetaNetX MNXR81380

8. 3-oxoacyl-[acyl-carrier-protein] reductase (n-C10:0) (3OAR100), EC 1.1.1.100
   3-Oxodecanoyl-[acyl-carrier protein] + H+ + NADPH <-> (R)-3-Hydroxydecanoyl-[acyl-carrier protein] + NADP+  (cytoplasm)
   Genes: HMPREF9538_RS07880 or HMPREF9538_RS21485 or HMPREF9538_RS26495 or HMPREF9538_RS12845 or HMPREF9538_RS13770
   MetaNetX MNXR68183

9. 10-methyl-undecanoyl-ACPmalonyl-[acyl-carrier-protein] C-acyltransferase (decarboxylating) (3OAS10M11), EC 2.3.1.41
   10-methyl-undecanoyl-ACP + H+ + Malonyl-[acyl-carrier protein] -> 12-methyl-3-oxo-tridecanoyl-ACP + acyl carrier protein + CO2  (cytoplasm)
   Genes: HMPREF9538_RS21885 and HMPREF9538_RS21495
   MetaNetX MNXR47572

10. 12-methyl-3-oxo-tridecanoyl-ACPNADP+ oxidoreductase (3OAR12M13), EC 1.1.1.100
   12-methyl-3-oxo-tridecanoyl-ACP + H+ + NADPH <-> 12-methyl-3-hydroxy-tridecanoyl-ACP + NADP+  (cytoplasm)
   Genes: HMPREF9538_RS26495 or HMPREF9538_RS21485 or HMPREF9538_RS07880 or HMPREF9538_RS13770 or HMPREF9538_RS12845
   MetaNetX MNXR27700

11. 10-methyl-dodecanoyl-ACPmalonyl-[acyl-carrier-protein] C-acyltransferase (decarboxylating) (3OAS10M12), EC 2.3.1.41
   10-methyl-dodecanoyl-ACP + H+ + Malonyl-[acyl-carrier protein] -> 12-methyl-3-oxo-tetra-decanoyl-ACP + acyl carrier protein + CO2  (cytoplasm)
   Genes: HMPREF9538_RS21885 and HMPREF9538_RS21495
   MetaNetX MNXR47558

12. 12-methyl-3-oxo-tetra-decanoyl-ACPNADP+ oxidoreductase (3OAR12M14), EC 1.1.1.100
   12-methyl-3-oxo-tetra-decanoyl-ACP + H+ + NADPH <-> 12-methyl-3-hydroxy-tetra-decanoyl-ACP + NADP+  (cytoplasm)
   Genes: HMPREF9538_RS12845 or HMPREF9538_RS13770 or HMPREF9538_RS07880 or HMPREF9538_RS21485 or HMPREF9538_RS26495
   MetaNetX MNXR27650

13. 12-methyl-3-hydroxy-tetra-decanoyl-ACP hydro-lyase (3HAD12M14), EC 4.2.1.59
   12-methyl-3-hydroxy-tetra-decanoyl-ACP -> 12-methyl-trans-tetra-dec-2-enoyl-ACP + H2O  (cytoplasm)
   MetaNetX MNXR27651

14. 12-methyl-trans-tetra-dec-2-enoyl-ACPNAD+ oxidoreductase (A-specific) (EAR12M14x), EC 1.3.1.9
   12-methyl-trans-tetra-dec-2-enoyl-ACP + H+ + NADH -> 12-methyl-tetra-decanoyl-ACP + NAD+  (cytoplasm)
   Genes: HMPREF9538_RS17925
   MetaNetX MNXR27711

15. 12-methyl-tetra-decanoyl-ACPmalonyl-[acyl-carrier-protein] C-acyltransferase (decarboxylating) (3OAS12M14), EC 2.3.1.41
   12-methyl-tetra-decanoyl-ACP + H+ + Malonyl-[acyl-carrier protein] -> 14-methyl-3-oxo-hexa-decanoyl-ACP + acyl carrier protein + CO2  (cytoplasm)
   Genes: HMPREF9538_RS21885 and HMPREF9538_RS21495
   MetaNetX MNXR47559

16. 14-methyl-3-oxo-hexa-decanoyl-ACPNADP+ oxidoreductase (3OAR14M16), EC 1.1.1.100
   14-methyl-3-oxo-hexa-decanoyl-ACP + H+ + NADPH <-> 14-methyl-3-hydroxy-hexa-decanoyl-ACP + NADP+  (cytoplasm)
   Genes: HMPREF9538_RS13770 or HMPREF9538_RS12845 or HMPREF9538_RS26495 or HMPREF9538_RS21485 or HMPREF9538_RS07880
   MetaNetX MNXR27654

17. 14-methyl-3-hydroxy-hexa-decanoyl-ACP hydro-lyase (3HAD14M16), EC 4.2.1.59
   14-methyl-3-hydroxy-hexa-decanoyl-ACP -> 14-methyl-trans-hexa-dec-2-enoyl-ACP + H2O  (cytoplasm)
   MetaNetX MNXR27655

18. 14-methyl-trans-hexa-dec-2-enoyl-ACPNAD+ oxidoreductase (A-specific) (EAR14M16x), EC 1.3.1.9
   14-methyl-trans-hexa-dec-2-enoyl-ACP + H+ + NADH -> 14-methyl-hexa-decanoyl-ACP + NAD+  (cytoplasm)
   Genes: HMPREF9538_RS17925
   MetaNetX MNXR27712

19. 11-methyl-dodecanoyl-ACPmalonyl-[acyl-carrier-protein] C-acyltransferase (decarboxylating) (3OAS11M12), EC 2.3.1.41
   11-methyl-dodecanoyl-ACP + H+ + Malonyl-[acyl-carrier protein] -> 13-methyl-3-oxo-tetra-decanoyl-ACP + acyl carrier protein + CO2  (cytoplasm)
   Genes: HMPREF9538_RS21495 and HMPREF9538_RS21885
   MetaNetX MNXR47565

20. 13-methyl-3-oxo-tetra-decanoyl-ACPNADP+ oxidoreductase (3OAR13M14), EC 1.1.1.100
   13-methyl-3-oxo-tetra-decanoyl-ACP + H+ + NADPH <-> 13-methyl-3-hydroxy-tetra-decanoyl-ACP + NADP+  (cytoplasm)
   Genes: HMPREF9538_RS12845 or HMPREF9538_RS13770 or HMPREF9538_RS07880 or HMPREF9538_RS26495 or HMPREF9538_RS21485
   MetaNetX MNXR27675

21. 13-methyl-3-hydroxy-tetra-decanoyl-ACP hydro-lyase (3HAD13M14), EC 4.2.1.59
   13-methyl-3-hydroxy-tetra-decanoyl-ACP -> 13-methyl-trans-tetra-dec-2-enoyl-ACP + H2O  (cytoplasm)
   MetaNetX MNXR27676

22. 13-methyl-trans-tetra-dec-2-enoyl-ACPNAD+ oxidoreductase (A-specific) (EAR13M14x), EC 1.3.1.9
   13-methyl-trans-tetra-dec-2-enoyl-ACP + H+ + NADH -> 13-methyl-tetra-decanoyl-ACP + NAD+  (cytoplasm)
   Genes: HMPREF9538_RS17925
   MetaNetX MNXR27717

23. 13-methyl-tetra-decanoyl-ACPmalonyl-[acyl-carrier-protein] C-acyltransferase (decarboxylating) (3OAS13M14), EC 2.3.1.41
   13-methyl-tetra-decanoyl-ACP + H+ + Malonyl-[acyl-carrier protein] -> 15-methyl-3-oxo-hexa-decanoyl-ACP + acyl carrier protein + CO2  (cytoplasm)
   Genes: HMPREF9538_RS21885 and HMPREF9538_RS21495
   MetaNetX MNXR47566

24. 15-methyl-3-oxo-hexa-decanoyl-ACPNADP+ oxidoreductase (3OAR15M16), EC 1.1.1.100
   15-methyl-3-oxo-hexa-decanoyl-ACP + H+ + NADPH <-> 15-methyl-3-hydroxy-hexa-decanoyl-ACP + NADP+  (cytoplasm)
   Genes: HMPREF9538_RS12845 or HMPREF9538_RS13770 or HMPREF9538_RS07880 or HMPREF9538_RS21485 or HMPREF9538_RS26495
   MetaNetX MNXR27679

25. 15-methyl-3-hydroxy-hexa-decanoyl-ACP hydro-lyase (3HAD15M16), EC 4.2.1.59
   15-methyl-3-hydroxy-hexa-decanoyl-ACP -> 15-methyl-trans-hexa-dec-2-enoyl-ACP + H2O  (cytoplasm)
   MetaNetX MNXR27680

26. 15-methyl-trans-hexa-dec-2-enoyl-ACPNAD+ oxidoreductase (A-specific) (EAR15M16x), EC 1.3.1.9
   15-methyl-trans-hexa-dec-2-enoyl-ACP + H+ + NADH -> 15-methyl-hexa-decanoyl-ACP + NAD+  (cytoplasm)
   Genes: HMPREF9538_RS17925
   MetaNetX MNXR27718

27. 12-methyl-tridecanoyl-ACPmalonyl-[acyl-carrier-protein] C-acyltransferase (decarboxylating) (3OAS12M13), EC 2.3.1.41
   12-methyl-tridecanoyl-ACP + H+ + Malonyl-[acyl-carrier protein] -> 14-methyl-3-oxo-pentadecanoyl-ACP + acyl carrier protein + CO2  (cytoplasm)
   Genes: HMPREF9538_RS21495 and HMPREF9538_RS21885
   MetaNetX MNXR47573

28. 14-methyl-3-oxo-pentadecanoyl-ACPNADP+ oxidoreductase (3OAR14M15), EC 1.1.1.100
   14-methyl-3-oxo-pentadecanoyl-ACP + H+ + NADPH <-> 14-methyl-3-hydroxy-pentadecanoyl-ACP + NADP+  (cytoplasm)
   Genes: HMPREF9538_RS26495 or HMPREF9538_RS21485 or HMPREF9538_RS07880 or HMPREF9538_RS13770 or HMPREF9538_RS12845
   MetaNetX MNXR27704

29. 3-oxoacyl-[acyl-carrier-protein] synthase (n-C16:0) (3OAS160), EC 2.3.1.41
   H+ + Malonyl-[acyl-carrier protein] + Myristoyl-ACP (n-C14:0ACP) -> 3-Oxohexadecanoyl-[acyl-carrier protein] + acyl carrier protein + CO2  (cytoplasm)
   Genes: (HMPREF9538_RS21495 and HMPREF9538_RS21885) or HMPREF9538_RS25040
   MetaNetX MNXR81383

30. 3-oxoacyl-[acyl-carrier-protein] reductase (n-C16:0) (3OAR160), EC 1.1.1.100
   3-Oxohexadecanoyl-[acyl-carrier protein] + H+ + NADPH <-> R-3-hydroxypalmitoyl-[acyl-carrier protein] + NADP+  (cytoplasm)
   Genes: HMPREF9538_RS21485 or HMPREF9538_RS26495 or HMPREF9538_RS07880 or HMPREF9538_RS13770 or HMPREF9538_RS12845
   MetaNetX MNXR68186

31. 3-oxoacyl-[acyl-carrier-protein] synthase (n-C18:0) (3OAS180), EC 2.3.1.41
   H+ + Malonyl-[acyl-carrier protein] + Palmitoyl-ACP (n-C16:0ACP) -> 3-Oxooctadecanoyl-[acyl-carrier protein] + acyl carrier protein + CO2  (cytoplasm)
   Genes: HMPREF9538_RS21495 and HMPREF9538_RS21885
   MetaNetX MNXR79893

32. 3-oxoacyl-[acyl-carrier-protein] reductase (n-C18:0) (3OAR180), EC 1.1.1.100
   3-Oxooctadecanoyl-[acyl-carrier protein] + H+ + NADPH <-> (R)-3-Hydroxyoctadecanoyl-[acyl-carrier protein] + NADP+  (cytoplasm)
   Genes: HMPREF9538_RS07880 or HMPREF9538_RS21485 or HMPREF9538_RS26495 or HMPREF9538_RS12845 or HMPREF9538_RS13770
   MetaNetX MNXR27735

33. 2-methylpropionyl-ACPmalonyl-[acyl-carrier-protein] C-acyltransferase (decarboxylating) (3OAS2M3), EC 2.3.1.41
   2-methylpropionyl-ACP,isobutyryl-ACP + H+ + Malonyl-[acyl-carrier protein] -> 4-methyl-3-oxo-pentanoyl-ACP + acyl carrier protein + CO2  (cytoplasm)
   Genes: HMPREF9538_RS21495 and HMPREF9538_RS21885
   MetaNetX MNXR47568

34. 4-methyl-3-oxo-pentanoyl-ACPNADP+ oxidoreductase (3OAR4M5), EC 1.1.1.100
   4-methyl-3-oxo-pentanoyl-ACP + H+ + NADPH <-> 4-methyl-3-hydroxy-pentanoyl-ACP + NADP+  (cytoplasm)
   Genes: HMPREF9538_RS12845 or HMPREF9538_RS13770 or HMPREF9538_RS07880 or HMPREF9538_RS21485 or HMPREF9538_RS26495
   MetaNetX MNXR27684

35. 3-methylbutanoyl-ACPmalonyl-[acyl-carrier-protein] C-acyltransferase (decarboxylating) (3OAS3M4), EC 2.3.1.41
   3-methylbutanoyl-ACP,isovaleryl-ACP + H+ + Malonyl-[acyl-carrier protein] -> 5-methyl-3-oxo-hexanoyl-ACP + acyl carrier protein + CO2  (cytoplasm)
   Genes: HMPREF9538_RS21885 and HMPREF9538_RS21495
   MetaNetX MNXR47561

36. 5-methyl-3-oxo-hexanoyl-ACPNADP+ oxidoreductase (3OAR5M6), EC 1.1.1.100
   5-methyl-3-oxo-hexanoyl-ACP + H+ + NADPH <-> 5-methyl-3-hydroxy-hexanoyl-ACP + NADP+  (cytoplasm)
   Genes: HMPREF9538_RS07880 or HMPREF9538_RS21485 or HMPREF9538_RS26495 or HMPREF9538_RS12845 or HMPREF9538_RS13770
   MetaNetX MNXR27659

37. 5-methyl-3-hydroxy-hexanoyl-ACP hydro-lyase (3HAD5M6), EC 4.2.1.59
   5-methyl-3-hydroxy-hexanoyl-ACP -> 5-methyl-trans-hex-2-enoyl-ACP + H2O  (cytoplasm)
   MetaNetX MNXR27660

38. 5-methyl-trans-hex-2-enoyl-ACPNAD+ oxidoreductase (A-specific) (EAR5M6x), EC 1.3.1.9
   5-methyl-trans-hex-2-enoyl-ACP + H+ + NADH -> 5-methyl-hexanoyl-ACP + NAD+  (cytoplasm)
   Genes: HMPREF9538_RS17925
   MetaNetX MNXR27713

39. 5-methyl-hexanoyl-ACPmalonyl-[acyl-carrier-protein] C-acyltransferase (decarboxylating) (3OAS5M6), EC 2.3.1.41
   5-methyl-hexanoyl-ACP + H+ + Malonyl-[acyl-carrier protein] -> 7-methyl-3-oxo-octanoyl-ACP + acyl carrier protein + CO2  (cytoplasm)
   Genes: HMPREF9538_RS21885 and HMPREF9538_RS21495
   MetaNetX MNXR47562

40. 7-methyl-3-oxo-octanoyl-ACPNADP+ oxidoreductase (3OAR7M8), EC 1.1.1.100
   7-methyl-3-oxo-octanoyl-ACP + H+ + NADPH <-> 7-methyl-3-hydroxy-octanoyl-ACP + NADP+  (cytoplasm)
   Genes: HMPREF9538_RS12845 or HMPREF9538_RS13770 or HMPREF9538_RS07880 or HMPREF9538_RS26495 or HMPREF9538_RS21485
   MetaNetX MNXR27663

41. 7-methyl-3-hydroxy-octanoyl-ACP hydro-lyase (3HAD7M8), EC 4.2.1.59
   7-methyl-3-hydroxy-octanoyl-ACP -> 7-methyl-trans-oct-2-enoyl-ACP + H2O  (cytoplasm)
   MetaNetX MNXR27664

42. 7-methyl-trans-oct-2-enoyl-ACPNAD+ oxidoreductase (A-specific) (EAR7M8x), EC 1.3.1.9
   7-methyl-trans-oct-2-enoyl-ACP + H+ + NADH -> 7-methyl-octanoyl-ACP + NAD+  (cytoplasm)
   Genes: HMPREF9538_RS17925
   MetaNetX MNXR27714

43. 7-methyl-octanoyl-ACPmalonyl-[acyl-carrier-protein] C-acyltransferase (decarboxylating) (3OAS7M8), EC 2.3.1.41
   7-methyl-octanoyl-ACP + H+ + Malonyl-[acyl-carrier protein] -> 9-methyl-3-oxo-decanoyl-ACP + acyl carrier protein + CO2  (cytoplasm)
   Genes: HMPREF9538_RS21495 and HMPREF9538_RS21885
   MetaNetX MNXR47563

44. 9-methyl-3-oxo-decanoyl-ACPNADP+ oxidoreductase (3OAR9M10), EC 1.1.1.100
   9-methyl-3-oxo-decanoyl-ACP + H+ + NADPH <-> 9-methyl-3-hydroxy-decanoyl-ACP + NADP+  (cytoplasm)
   Genes: HMPREF9538_RS07880 or HMPREF9538_RS26495 or HMPREF9538_RS21485 or HMPREF9538_RS12845 or HMPREF9538_RS13770
   MetaNetX MNXR27667

45. 9-methyl-3-hydroxy-decanoyl-ACP hydro-lyase (3HAD9M10), EC 4.2.1.59
   9-methyl-3-hydroxy-decanoyl-ACP -> 9-methyl-trans-dec-2-enoyl-ACP + H2O  (cytoplasm)
   MetaNetX MNXR27668

46. 9-methyl-trans-dec-2-enoyl-ACPNAD+ oxidoreductase (A-specific) (EAR9M10x), EC 1.3.1.9
   9-methyl-trans-dec-2-enoyl-ACP + H+ + NADH -> 9-methyl-decanoyl-ACP + NAD+  (cytoplasm)
   Genes: HMPREF9538_RS17925
   MetaNetX MNXR27715

47. 9-methyl-decanoyl-ACPmalonyl-[acyl-carrier-protein] C-acyltransferase (decarboxylating) (3OAS9M10), EC 2.3.1.41
   9-methyl-decanoyl-ACP + H+ + Malonyl-[acyl-carrier protein] -> 11-methyl-3-oxo-dodecanoyl-ACP + acyl carrier protein + CO2  (cytoplasm)
   Genes: HMPREF9538_RS21495 and HMPREF9538_RS21885
   MetaNetX MNXR47564

48. 11-methyl-3-oxo-dodecanoyl-ACPNADP+ oxidoreductase (3OAR11M12), EC 1.1.1.100
   11-methyl-3-oxo-dodecanoyl-ACP + H+ + NADPH <-> 11-methyl-3-hydroxy-dodecanoyl-ACP + NADP+  (cytoplasm)
   Genes: HMPREF9538_RS07880 or HMPREF9538_RS21485 or HMPREF9538_RS26495 or HMPREF9538_RS12845 or HMPREF9538_RS13770
   MetaNetX MNXR27671

49. 11-methyl-3-hydroxy-dodecanoyl-ACP hydro-lyase (3HAD11M12), EC 4.2.1.59
   11-methyl-3-hydroxy-dodecanoyl-ACP -> 11-methyl-trans-dodec-2-enoyl-ACP + H2O  (cytoplasm)
   MetaNetX MNXR27672

50. 11-methyl-trans-dodec-2-enoyl-ACPNAD+ oxidoreductase (A-specific) (EAR11M12x), EC 1.3.1.9
   11-methyl-trans-dodec-2-enoyl-ACP + H+ + NADH -> 11-methyl-dodecanoyl-ACP + NAD+  (cytoplasm)
   Genes: HMPREF9538_RS17925
   MetaNetX MNXR27716

51. 4-methyl-3-oxo-hexanoyl-ACPmalonyl-[acyl-carrier-protein] C-acyltransferase (decarboxylating) (3OAS4M3O6), EC 2.3.1.41
   2-methylbutanoyl-ACP,2-methylbutyryl-ACP + H+ + Malonyl-[acyl-carrier protein] -> 4-methyl-3-oxo-hexanoyl-ACP + acyl carrier protein + CO2  (cytoplasm)
   Genes: HMPREF9538_RS21885 and HMPREF9538_RS21495
   MetaNetX MNXR47554

52. 4-methyl-3-oxo-hexanoyl-ACPNADP+ oxidoreductase (3OAR4M6), EC 1.1.1.100
   4-methyl-3-oxo-hexanoyl-ACP + H+ + NADPH <-> 4-methyl-3-hydroxy-hexanoyl-ACP + NADP+  (cytoplasm)
   Genes: HMPREF9538_RS07880 or HMPREF9538_RS21485 or HMPREF9538_RS26495 or HMPREF9538_RS12845 or HMPREF9538_RS13770
   MetaNetX MNXR27634

53. 4-methyl-3-hydroxy-hexanoyl-ACP hydro-lyase (3HAD4M6), EC 4.2.1.59
   4-methyl-3-hydroxy-hexanoyl-ACP -> 4-methyl-trans-hex-2-enoyl-ACP + H2O  (cytoplasm)
   MetaNetX MNXR27635

54. 4-methyl-trans-hex-2-enoyl-ACPNAD+ oxidoreductase (A-specific) (EAR4M6x), EC 1.3.1.9
   4-methyl-trans-hex-2-enoyl-ACP + H+ + NADH -> 4-methyl-hexanoyl-ACP + NAD+  (cytoplasm)
   Genes: HMPREF9538_RS17925
   MetaNetX MNXR27707

55. 4-methyl-hexanoyl-ACPmalonyl-[acyl-carrier-protein] C-acyltransferase (decarboxylating) (3OAS4M6), EC 2.3.1.41
   4-methyl-hexanoyl-ACP + H+ + Malonyl-[acyl-carrier protein] -> 6-methyl-3-oxo-octanoyl-ACP + acyl carrier protein + CO2  (cytoplasm)
   Genes: HMPREF9538_RS21885 and HMPREF9538_RS21495
   MetaNetX MNXR47555

56. 6-methyl-3-oxo-octanoyl-ACPNADP+ oxidoreductase (3OAR6M8), EC 1.1.1.100
   6-methyl-3-oxo-octanoyl-ACP + H+ + NADPH <-> 6-methyl-3-hydroxy-octanoyl-ACP + NADP+  (cytoplasm)
   Genes: HMPREF9538_RS12845 or HMPREF9538_RS13770 or HMPREF9538_RS07880 or HMPREF9538_RS21485 or HMPREF9538_RS26495
   MetaNetX MNXR27638

57. 6-methyl-3-hydroxy-octanoyl-ACP hydro-lyase (3HAD6M8), EC 4.2.1.59
   6-methyl-3-hydroxy-octanoyl-ACP -> 6-methyl-trans-oct-2-enoyl-ACP + H2O  (cytoplasm)
   MetaNetX MNXR27639

58. 6-methyl-trans-oct-2-enoyl-ACPNAD+ oxidoreductase (A-specific) (EAR6M8x), EC 1.3.1.9
   6-methyl-trans-oct-2-enoyl-ACP + H+ + NADH -> 6-methyl-octanoyl-ACP + NAD+  (cytoplasm)
   Genes: HMPREF9538_RS17925
   MetaNetX MNXR27708

59. 6-methyl-octanoyl-ACPmalonyl-[acyl-carrier-protein] C-acyltransferase (decarboxylating) (3OAS6M8), EC 2.3.1.41
   6-methyl-octanoyl-ACP + H+ + Malonyl-[acyl-carrier protein] -> 8-methyl-3-oxo-decanoyl-ACP + acyl carrier protein + CO2  (cytoplasm)
   Genes: HMPREF9538_RS21495 and HMPREF9538_RS21885
   MetaNetX MNXR47556

60. 8-methyl-3-oxo-decanoyl-ACPNADP+ oxidoreductase (3OAR8M10), EC 1.1.1.100
   8-methyl-3-oxo-decanoyl-ACP + H+ + NADPH <-> 8-methyl-3-hydroxy-decanoyl-ACP + NADP+  (cytoplasm)
   Genes: HMPREF9538_RS12845 or HMPREF9538_RS13770 or HMPREF9538_RS07880 or HMPREF9538_RS26495 or HMPREF9538_RS21485
   MetaNetX MNXR27642

61. 8-methyl-3-hydroxy-decanoyl-ACP hydro-lyase (3HAD8M10), EC 4.2.1.59
   8-methyl-3-hydroxy-decanoyl-ACP -> 8-methyl-trans-dec-2-enoyl-ACP + H2O  (cytoplasm)
   MetaNetX MNXR27643

62. 8-methyl-trans-dec-2-enoyl-ACPNAD+ oxidoreductase (A-specific) (EAR8M10x), EC 1.3.1.9
   8-methyl-trans-dec-2-enoyl-ACP + H+ + NADH -> 8-methyl-decanoyl-ACP + NAD+  (cytoplasm)
   Genes: HMPREF9538_RS17925
   MetaNetX MNXR27709

63. 8-methyl-decanoyl-ACPmalonyl-[acyl-carrier-protein] C-acyltransferase (decarboxylating) (3OAS8M10), EC 2.3.1.41
   8-methyl-decanoyl-ACP + H+ + Malonyl-[acyl-carrier protein] -> 10-methyl-3-oxo-dodecanoyl-ACP + acyl carrier protein + CO2  (cytoplasm)
   Genes: HMPREF9538_RS21885 and HMPREF9538_RS21495
   MetaNetX MNXR47557

64. 10-methyl-3-oxo-dodecanoyl-ACPNADP+ oxidoreductase (3OAR10M12), EC 1.1.1.100
   10-methyl-3-oxo-dodecanoyl-ACP + H+ + NADPH <-> 10-methyl-3-hydroxy-dodecanoyl-ACP + NADP+  (cytoplasm)
   Genes: HMPREF9538_RS13770 or HMPREF9538_RS12845 or HMPREF9538_RS26495 or HMPREF9538_RS21485 or HMPREF9538_RS07880
   MetaNetX MNXR27646

65. 10-methyl-3-hydroxy-dodecanoyl-ACP hydro-lyase (3HAD10M12), EC 4.2.1.59
   10-methyl-3-hydroxy-dodecanoyl-ACP -> 10-methyl-trans-dodec-2-enoyl-ACP + H2O  (cytoplasm)
   MetaNetX MNXR27647

66. 10-methyl-trans-dodec-2-enoyl-ACPNAD+ oxidoreductase (A-specific) (EAR10M12x), EC 1.3.1.9
   10-methyl-trans-dodec-2-enoyl-ACP + H+ + NADH -> 10-methyl-dodecanoyl-ACP + NAD+  (cytoplasm)
   Genes: HMPREF9538_RS17925
   MetaNetX MNXR27710

67. 4-methyl-pentanoyl-ACPmalonyl-[acyl-carrier-protein] C-acyltransferase (decarboxylating) (3OAS4M5), EC 2.3.1.41
   4-methyl-pentanoyl-ACP + H+ + Malonyl-[acyl-carrier protein] -> 6-methyl-3-oxo-heptanoyl-ACP + acyl carrier protein + CO2  (cytoplasm)
   Genes: HMPREF9538_RS21885 and HMPREF9538_RS21495
   MetaNetX MNXR47569

68. 6-methyl-3-oxo-heptanoyl-ACPNADP+ oxidoreductase (3OAR6M7), EC 1.1.1.100
   6-methyl-3-oxo-heptanoyl-ACP + H+ + NADPH <-> 6-methyl-3-hydroxy-heptanoyl-ACP + NADP+  (cytoplasm)
   Genes: HMPREF9538_RS26495 or HMPREF9538_RS21485 or HMPREF9538_RS07880 or HMPREF9538_RS13770 or HMPREF9538_RS12845
   MetaNetX MNXR27688

69. 3-oxoacyl-[acyl-carrier-protein] synthase (n-C6:0) (3OAS60), EC 2.3.1.41
   Butyryl-ACP (n-C4:0ACP) + H+ + Malonyl-[acyl-carrier protein] -> 3-Oxohexanoyl-[acyl-carrier protein] + acyl carrier protein + CO2  (cytoplasm)
   Genes: (HMPREF9538_RS21885 and HMPREF9538_RS21495) or HMPREF9538_RS25040
   MetaNetX MNXR81385

70. 3-oxoacyl-[acyl-carrier-protein] reductase (n-C6:0) (3OAR60), EC 1.1.1.100
   3-Oxohexanoyl-[acyl-carrier protein] + H+ + NADPH <-> (R)-3-Hydroxyhexanoyl-[acyl-carrier protein] + NADP+  (cytoplasm)
   Genes: HMPREF9538_RS21485 or HMPREF9538_RS26495 or HMPREF9538_RS07880 or HMPREF9538_RS13770 or HMPREF9538_RS12845
   MetaNetX MNXR68190

71. 6-methyl-heptanoyl-ACPmalonyl-[acyl-carrier-protein] C-acyltransferase (decarboxylating) (3OAS6M7), EC 2.3.1.41
   6-methyl-heptanoyl-ACP + H+ + Malonyl-[acyl-carrier protein] -> 8-methyl-3-oxo-nonanoyl-ACP + acyl carrier protein + CO2  (cytoplasm)
   Genes: HMPREF9538_RS21495 and HMPREF9538_RS21885
   MetaNetX MNXR47570

72. 8-methyl-3-oxo-nonanoyl-ACPNADP+ oxidoreductase (3OAR8M9), EC 1.1.1.100
   8-methyl-3-oxo-nonanoyl-ACP + H+ + NADPH <-> 8-methyl-3-hydroxy-nonanoyl-ACP + NADP+  (cytoplasm)
   Genes: HMPREF9538_RS07880 or HMPREF9538_RS26495 or HMPREF9538_RS21485 or HMPREF9538_RS12845 or HMPREF9538_RS13770
   MetaNetX MNXR27692

73. 3-oxoacyl-[acyl-carrier-protein] synthase (n-C8:0) (3OAS80), EC 2.3.1.41
   H+ + Hexanoyl-ACP (n-C6:0ACP) + Malonyl-[acyl-carrier protein] -> 3-Oxooctanoyl-[acyl-carrier protein] + acyl carrier protein + CO2  (cytoplasm)
   Genes: (HMPREF9538_RS21495 and HMPREF9538_RS21885) or HMPREF9538_RS25040
   MetaNetX MNXR81386

74. 3-oxoacyl-[acyl-carrier-protein] reductase (n-C8:0) (3OAR80), EC 1.1.1.100
   3-Oxooctanoyl-[acyl-carrier protein] + H+ + NADPH <-> (R)-3-Hydroxyoctanoyl-[acyl-carrier protein] + NADP+  (cytoplasm)
   Genes: HMPREF9538_RS07880 or HMPREF9538_RS26495 or HMPREF9538_RS21485 or HMPREF9538_RS12845 or HMPREF9538_RS13770
   MetaNetX MNXR68191

75. 8-methyl-nonanoyl-ACPmalonyl-[acyl-carrier-protein] C-acyltransferase (decarboxylating) (3OAS8M9), EC 2.3.1.41
   8-methyl-nonanoyl-ACP + H+ + Malonyl-[acyl-carrier protein] -> 10-methyl-3-oxo-undecanoyl-ACP + acyl carrier protein + CO2  (cytoplasm)
   Genes: HMPREF9538_RS21885 and HMPREF9538_RS21495
   MetaNetX MNXR47571

76. 10-methyl-3-oxo-undecanoyl-ACPNADP+ oxidoreductase (3OAR10M11), EC 1.1.1.100
   10-methyl-3-oxo-undecanoyl-ACP + H+ + NADPH <-> 10-methyl-3-hydroxy-undecanoyl-ACP + NADP+  (cytoplasm)
   Genes: HMPREF9538_RS12845 or HMPREF9538_RS13770 or HMPREF9538_RS07880 or HMPREF9538_RS21485 or HMPREF9538_RS26495
   MetaNetX MNXR27696

77. beta-ketoacyl-ACP synthase (KAS14), EC 2.3.1.41
   Acetyl-ACP + H+ + Malonyl-[acyl-carrier protein] -> acyl carrier protein + Acetoacetyl-ACP + CO2  (cytoplasm)
   Genes: (HMPREF9538_RS21885 and HMPREF9538_RS21495) or HMPREF9538_RS25040
   MetaNetX MNXR83172

78. 3-oxoacyl-[acyl-carrier-protein] reductase (n-C4:0) (3OAR40), EC 1.1.1.100
   Acetoacetyl-ACP + H+ + NADPH <-> (3R)-3-Hydroxyacyl-[acyl-carrier protein] + NADP+  (cytoplasm)
   Genes: HMPREF9538_RS13770 or HMPREF9538_RS12845 or HMPREF9538_RS26495 or HMPREF9538_RS21485 or HMPREF9538_RS07880
   MetaNetX MNXR74285

79. 10-methyl-trans-undec-2-enoyl-ACPNAD+ oxidoreductase (A-specific) (EAR10M11x), EC 1.3.1.9
   10-methyl-trans-undec-2-enoyl-ACP + H+ + NADH -> 10-methyl-undecanoyl-ACP + NAD+  (cytoplasm)
   Genes: HMPREF9538_RS17925
   MetaNetX MNXR27722

80. enoyl-[acyl-carrier-protein] reductase (NADH) (n-C12:0) (EAR120x), EC 1.3.1.9
   H+ + NADH + trans-Dodec-2-enoyl-[acyl-carrier protein] -> Dodecanoyl-ACP (n-C12:0ACP) + NAD+  (cytoplasm)
   Genes: HMPREF9538_RS17925
   MetaNetX MNXR68770

81. 12-methyl-trans-tridec-2-enoyl-ACPNAD+ oxidoreductase (A-specific) (EAR12M13x), EC 1.3.1.9
   12-methyl-trans-tridec-2-enoyl-ACP + H+ + NADH -> 12-methyl-tridecanoyl-ACP + NAD+  (cytoplasm)
   Genes: HMPREF9538_RS17925
   MetaNetX MNXR27723

82. enoyl-[acyl-carrier-protein] reductase (NADH) (n-C14:0) (EAR140x), EC 1.3.1.9
   H+ + NADH + trans-Tetradec-2-enoyl-[acyl-carrier protein] -> Myristoyl-ACP (n-C14:0ACP) + NAD+  (cytoplasm)
   Genes: HMPREF9538_RS17925
   MetaNetX MNXR68773

83. 14-methyl-trans-pentadec-2-enoyl-ACPNAD+ oxidoreductase (A-specific) (EAR14M15x), EC 1.3.1.9
   14-methyl-trans-pentadec-2-enoyl-ACP + H+ + NADH -> 14-methyl-pentadecanoyl-ACP + NAD+  (cytoplasm)
   Genes: HMPREF9538_RS17925
   MetaNetX MNXR27724

84. enoyl-[acyl-carrier-protein] reductase (NADH) (n-C16:0) (EAR160x), EC 1.3.1.9
   H+ + NADH + trans-Hexadec-2-enoyl-[acyl-carrier protein] -> NAD+ + Palmitoyl-ACP (n-C16:0ACP)  (cytoplasm)
   Genes: HMPREF9538_RS17925
   MetaNetX MNXR74372

85. enoyl-[acyl-carrier-protein] reductase (NADH) (n-C18:0) (EAR180x), EC 1.3.1.9
   H+ + NADH + trans-octadec-2-enoyl-[acyl-carrier protein] -> NAD+ + Octadecanoyl-ACP (n-C18:0ACP)  (cytoplasm)
   Genes: HMPREF9538_RS17925
   MetaNetX MNXR27738

86. enoyl-[acyl-carrier-protein] reductase (NADH) (n-C4:0) (EAR40x), EC 1.3.1.9
   But-2-enoyl-[acyl-carrier protein] + H+ + NADH -> Butyryl-ACP (n-C4:0ACP) + NAD+  (cytoplasm)
   Genes: HMPREF9538_RS17925

87. 4-methyl-trans-pent-2-enoyl-ACPNAD+ oxidoreductase (A-specific) (EAR4M5x), EC 1.3.1.9
   4-methyl-trans-pent-2-enoyl-ACP + H+ + NADH -> 4-methyl-pentanoyl-ACP + NAD+  (cytoplasm)
   Genes: HMPREF9538_RS17925
   MetaNetX MNXR27719

88. enoyl-[acyl-carrier-protein] reductase (NADH) (n-C6:0) (EAR60x), EC 1.3.1.9
   H+ + NADH + trans-Hex-2-enoyl-[acyl-carrier protein] -> Hexanoyl-ACP (n-C6:0ACP) + NAD+  (cytoplasm)
   Genes: HMPREF9538_RS17925
   MetaNetX MNXR68780

89. 6-methyl-trans-hept-2-enoyl-ACPNAD+ oxidoreductase (A-specific) (EAR6M7x), EC 1.3.1.9
   6-methyl-trans-hept-2-enoyl-ACP + H+ + NADH -> 6-methyl-heptanoyl-ACP + NAD+  (cytoplasm)
   Genes: HMPREF9538_RS17925
   MetaNetX MNXR27720

90. enoyl-[acyl-carrier-protein] reductase (NADH) (n-C8:0) (EAR80x), EC 1.3.1.9
   H+ + NADH + trans-Oct-2-enoyl-[acyl-carrier protein] -> NAD+ + Octanoyl-ACP (n-C8:0ACP)  (cytoplasm)
   Genes: HMPREF9538_RS17925
   MetaNetX MNXR68782

91. 8-methyl-trans-non-2-enoyl-ACPNAD+ oxidoreductase (A-specific) (EAR8M9x), EC 1.3.1.9
   8-methyl-trans-non-2-enoyl-ACP + H+ + NADH -> 8-methyl-nonanoyl-ACP + NAD+  (cytoplasm)
   Genes: HMPREF9538_RS17925
   MetaNetX MNXR27721

92. 3-hydroxyacyl-CoA dehydratase (3-hydroxyisobutyryl-CoA) (ECOAH12), EC 4.2.1.17
   2-Methylprop-2-enoyl-CoA + H2O -> (S)-3-Hydroxyisobutyryl-CoA  (cytoplasm)
   Genes: HMPREF9538_RS24975 or HMPREF9538_RS23390
   MetaNetX MNXR32870

93. 2-Methylprop-2-enoyl-CoA (2-Methylbut-2-enoyl-CoA) (ECOAH9), EC 4.2.1.17
   2-methylcrotonoyl-CoA(4-) + H2O <-> (2S,3S)-3-hydroxy-2-methylbutanoyl-CoA(4-)  (cytoplasm)
   Genes: HMPREF9538_RS24975 or HMPREF9538_RS23390
   MetaNetX MNXR1873

94. 3-hydroxyacyl-CoA dehydrogenase (2-Methylacetoacetyl-CoA) (HACD9), EC 1.1.1.35
   (2S,3S)-3-hydroxy-2-methylbutanoyl-CoA(4-) + NAD+ <-> 2-methylacetoacetyl-CoA(4-) + H+ + NADH  (cytoplasm)
   Genes: unknown gene and (HMPREF9538_RS23390 or HMPREF9538_RS24975)
   MetaNetX MNXR2909

95. Fatty-Acid- Coenzyme A Ligase (Tetradecanoate) (FACOAL140i), EC 6.2.1.3
   ATP + CoA + tetradecanoate (n-C14:0) -> AMP + Diphosphate + Tetradecanoyl-CoA (n-C14:0CoA)  (cytoplasm)
   Genes: HMPREF9538_RS17670

96. C160 Fatty Acid Activation (FACOAL160i), EC 6.2.1.3
   ATP + CoA + Hexadecanoate (n-C16:0) -> AMP + Palmitoyl-CoA (n-C16:0CoA) + Diphosphate  (cytoplasm)
   Genes: HMPREF9538_RS17670

97. Fatty-Acid- Coenzyme A Ligase (Hexadecenoate) (FACOAL161)
   ATP + CoA + Hexadecenoate (n-C16:1) <-> AMP + Hexadecenoyl-CoA (n-C16:1CoA) + Diphosphate  (cytoplasm)
   Genes: HMPREF9538_RS17670
   MetaNetX MNXR99156

98. C180 Fatty Acid Activation (FACOAL180i), EC 6.2.1.3
   ATP + CoA + octadecanoate (n-C18:0) -> AMP + Diphosphate + Stearoyl-CoA (n-C18:0CoA)  (cytoplasm)
   Genes: HMPREF9538_RS17670

99. C181 Fatty Acid Activation (FACOAL181i), EC 6.2.1.3
   ATP + CoA + octadecenoate (n-C18:1) -> AMP + Octadecenoyl-CoA (n-C18:1CoA) + Diphosphate  (cytoplasm)
   Genes: HMPREF9538_RS17670

100. fatty-acid--CoA ligase (ANTEISO15) (FACOALAI15), EC 6.2.1.3
   ATP + CoA + Fatty acid (Anteiso-C15:0) <-> fa4coa,Anteiso-C15:0 CoA Anteisopentadecanoyl-CoA + AMP + Diphosphate  (cytoplasm)
   Genes: HMPREF9538_RS17670
   MetaNetX MNXR27602

101. fatty-acid--CoA ligase (ANTEISO17) (FACOALAI17), EC 6.2.1.3
   ATP + CoA + Fatty acid (Anteiso-C17:0) <-> fa12coa,Anteiso-C17:0 CoA Anteisoheptadecanoyl-CoA + AMP + Diphosphate  (cytoplasm)
   Genes: HMPREF9538_RS17670
   MetaNetX MNXR27605

102. fatty-acid--CoA ligase (ISO14) (FACOALI14), EC 6.2.1.3
   ATP + CoA + Fatty acid (Iso-C14:0) <-> AMP + fa1coa,Iso-C14:0 CoA Isotetradecanoyl-CoA + Diphosphate  (cytoplasm)
   Genes: HMPREF9538_RS17670
   MetaNetX MNXR27601

103. fatty-acid--CoA ligase (ISO15) (FACOALI15), EC 6.2.1.3
   ATP + CoA + Fatty acid (Iso-C15:0) <-> AMP + fa3coa,Iso-C15:0 CoA Isopentadecanoyl-CoA + Diphosphate  (cytoplasm)
   Genes: HMPREF9538_RS17670
   MetaNetX MNXR27603

104. fatty-acid--CoA ligase (ISO16) (FACOALI16), EC 6.2.1.3
   ATP + CoA + Fatty acid (iso-C16:0) <-> AMP + fa6coa,Iso-C16:0 CoA Isohexadecanoyl-CoA + Diphosphate  (cytoplasm)
   Genes: HMPREF9538_RS17670
   MetaNetX MNXR27604

105. fatty-acid--CoA ligase (ISO17) (FACOALI17), EC 6.2.1.3
   ATP + CoA + Fatty acid (Iso-C17:0) <-> AMP + fa11coa, Iso-C17:0 CoA Isoheptadecanoyl-CoA + Diphosphate  (cytoplasm)
   Genes: HMPREF9538_RS17670
   MetaNetX MNXR27606

106. 3-hydroxyacyl-CoA dehydrogenase (acetoacetyl-CoA) (HACD1), EC 1.1.1.35
   Acetoacetyl-CoA + H+ + NADH <-> (S)-3-hydroxybutanoyl-CoA(4-) + NAD+  (cytoplasm)
   Genes: unknown gene and (HMPREF9538_RS23390 or HMPREF9538_RS24975)
   MetaNetX MNXR2899

107. 3-hydroxyacyl-CoA dehydratase (3-hydroxybutanoyl-CoA) (ECOAH1), EC 4.2.1.17
   (S)-3-hydroxybutanoyl-CoA(4-) <-> crotonoyl-CoA(4-) + H2O  (cytoplasm)
   Genes: HMPREF9538_RS23390 or HMPREF9538_RS24975
   MetaNetX MNXR1863

108. 3-hydroxyacyl-CoA dehydrogenase (3-oxohexanoyl-CoA) (HACD2), EC 1.1.1.35
   3-Oxohexanoyl-CoA + H+ + NADH <-> (S)-3-Hydroxyhexanoyl-CoA + NAD+  (cytoplasm)
   Genes: (HMPREF9538_RS24975 or HMPREF9538_RS23390) and unknown gene
   MetaNetX MNXR2901

109. 3-hydroxyacyl-CoA dehydrogenase (3-oxooctanoyl-CoA) (HACD3), EC 1.1.1.35
   3-Oxooctanoyl-CoA + H+ + NADH <-> (S)-3-Hydroxyoctanoyl-CoA + NAD+  (cytoplasm)
   Genes: (HMPREF9538_RS24975 or HMPREF9538_RS23390) and unknown gene
   MetaNetX MNXR2902

110. 3-hydroxyacyl-CoA dehydratase (3-hydroxyoctanoyl-CoA) (ECOAH3), EC 4.2.1.17
   (S)-3-Hydroxyoctanoyl-CoA <-> H2O + trans-Oct-2-enoyl-CoA  (cytoplasm)
   Genes: HMPREF9538_RS23390 or HMPREF9538_RS24975
   MetaNetX MNXR1867

111. 3-hydroxyacyl-CoA dehydrogenase (3-oxodecanoyl-CoA) (HACD4), EC 1.1.1.35
   3-Oxodecanoyl-CoA + H+ + NADH <-> (S)-3-Hydroxydecanoyl-CoA + NAD+  (cytoplasm)
   Genes: unknown gene and (HMPREF9538_RS24975 or HMPREF9538_RS23390)
   MetaNetX MNXR2903

112. 3-hydroxyacyl-CoA dehydratase (3-hydroxydecanoyl-CoA) (ECOAH4), EC 4.2.1.17
   (S)-3-Hydroxydecanoyl-CoA <-> trans-Dec-2-enoyl-CoA + H2O  (cytoplasm)
   Genes: HMPREF9538_RS23390 or HMPREF9538_RS24975
   MetaNetX MNXR1868

113. 3-hydroxyacyl-CoA dehydrogenase (3-oxododecanoyl-CoA) (HACD5), EC 1.1.1.35
   3-Oxododecanoyl-CoA + H+ + NADH <-> (S)-3-Hydroxydodecanoyl-CoA + NAD+  (cytoplasm)
   Genes: (HMPREF9538_RS24975 or HMPREF9538_RS23390) and unknown gene
   MetaNetX MNXR2904

114. 3-hydroxyacyl-CoA dehydratase (3-hydroxydodecanoyl-CoA) (ECOAH5), EC 4.2.1.17
   (S)-3-Hydroxydodecanoyl-CoA <-> trans-Dodec-2-enoyl-CoA + H2O  (cytoplasm)
   Genes: HMPREF9538_RS24975 or HMPREF9538_RS23390
   MetaNetX MNXR1869

115. 3-hydroxyacyl-CoA dehydrogenase (3-oxotetradecanoyl-CoA) (HACD6), EC 1.1.1.35
   3-Oxotetradecanoyl-CoA + H+ + NADH <-> (S)-3-Hydroxytetradecanoyl-CoA + NAD+  (cytoplasm)
   Genes: (HMPREF9538_RS24975 or HMPREF9538_RS23390) and unknown gene
   MetaNetX MNXR2905

116. 3-hydroxyacyl-CoA dehydratase (3-hydroxytetradecanoyl-CoA) (ECOAH6), EC 4.2.1.17
   (S)-3-Hydroxytetradecanoyl-CoA <-> H2O + trans-Tetradec-2-enoyl-CoA  (cytoplasm)
   Genes: HMPREF9538_RS23390 or HMPREF9538_RS24975
   MetaNetX MNXR1870

117. 3-hydroxyacyl-CoA dehydrogenase (3-oxohexadecanoyl-CoA) (HACD7), EC 1.1.1.35
   3-oxopalmitoyl-CoA(4-) + H+ + NADH <-> (S)-3-Hydroxyhexadecanoyl-CoA + NAD+  (cytoplasm)
   Genes: unknown gene and (HMPREF9538_RS24975 or HMPREF9538_RS23390)
   MetaNetX MNXR2906

118. 3-hydroxyacyl-CoA dehydratase (3-hydroxyhexadecanoyl-CoA) (ECOAH7), EC 4.2.1.17
   (S)-3-Hydroxyhexadecanoyl-CoA <-> H2O + trans-Hexadec-2-enoyl-CoA  (cytoplasm)
   Genes: HMPREF9538_RS24975 or HMPREF9538_RS23390
   MetaNetX MNXR1871

119. 3-hydroxyadipyl-CoA dehydrogenase (NADH) (HADPCOADH3), EC 1.1.1.35
   (3S)-3-Hydroxyadipyl-CoA + NAD+ -> H+ + NADH + 3-Oxoadipyl-CoA  (cytoplasm)
   Genes: (HMPREF9538_RS24975 or HMPREF9538_RS23390) and unknown gene
   MetaNetX MNXR60328

Genes: HMPREF9538_RS07880, HMPREF9538_RS21485, HMPREF9538_RS26495, HMPREF9538_RS12845, HMPREF9538_RS13770, HMPREF9538_RS21495, HMPREF9538_RS21885, HMPREF9538_RS25040, HMPREF9538_RS17925, HMPREF9538_RS23390, HMPREF9538_RS24975, HMPREF9538_RS17670